Pathway: 2-Oxocarboxylic acid metabolism - Staphylococcus saccharolyticus
KEGG pathway ssac01210
Organism: Staphylococcus saccharolyticus (Prokaryotes > Bacteria > Bacilli > Staphylococcus)
Derived from the reference map by orthology, which does not show that the pathway is active here.
Class: Pathway map

Citrate cycle, first carbon oxidation, oxaloacetate => 2-oxoglutarate (module M00010, complete in this genome)
(1) Oxaloacetate + Acetyl-CoA => Citrate. Citrate + CoA <=> Acetyl-CoA + H2O + Oxaloacetate (R00351, EC 2.3.3.5). Catalysed by 2-methylcitrate synthase: I6I31_10450.
(2) Citrate => Isocitrate. Citrate <=> cis-Aconitate + H2O (R01325, EC 4.2.1.3). Catalysed by aconitate hydratase A / 2-methylisocitrate dehydratase: acnA (I6I31_08855). Then: Isocitrate <=> cis-Aconitate + H2O (R01900, EC 4.2.1.3). Catalysed by aconitate hydratase A / 2-methylisocitrate dehydratase: acnA. Alternatively: Citrate <=> Isocitrate (R01324, EC 4.2.1.3). Catalysed by aconitate hydratase A / 2-methylisocitrate dehydratase: acnA.
(3) Isocitrate => 2-Oxoglutarate. Isocitrate + NADP+ <=> Oxalosuccinate + NADPH + H+ (R01899, EC 1.1.1.42). Catalysed by isocitrate dehydrogenase: icd (I6I31_10445). Then: Oxalosuccinate <=> 2-Oxoglutarate + CO2 (R00268, EC 1.1.1.42). Catalysed by isocitrate dehydrogenase: icd. Alternatively: Isocitrate + NADP+ <=> 2-Oxoglutarate + CO2 + NADPH + H+ (R00267, EC 1.1.1.42). Catalysed by isocitrate dehydrogenase: icd.

Further reactions
* Pyruvate => (S)-2-Acetolactate. (S)-2-Acetolactate + CO2 <=> 2 Pyruvate (R00226, EC 2.2.1.6). Catalysed by acetolactate synthase I/II/III large subunit: alsS (I6I31_02725); acetolactate synthase I/III small subunit: I6I31_00320.
* 3-Methyl-2-oxobutanoic acid <=> L-Valine. L-Valine + 2-Oxoglutarate <=> 3-Methyl-2-oxobutanoic acid + L-Glutamate (R01214, EC 2.6.1.42). Catalysed by branched-chain amino acid aminotransferase: I6I31_05530.
* 2-Oxobutanoate => (S)-2-Aceto-2-hydroxybutanoate. Pyruvate + 2-Oxobutanoate <=> (S)-2-Aceto-2-hydroxybutanoate + CO2 (R08648, EC 2.2.1.6). Catalysed by acetolactate synthase I/II/III large subunit: alsS; acetolactate synthase I/III small subunit: I6I31_00320.
* (S)-3-Methyl-2-oxopentanoic acid <=> L-Isoleucine. L-Isoleucine + 2-Oxoglutarate <=> (S)-3-Methyl-2-oxopentanoic acid + L-Glutamate (R02199, EC 2.6.1.42). Catalysed by branched-chain amino acid aminotransferase: I6I31_05530.
* L-Glutamate => N-Acetyl-L-glutamate. Acetyl-CoA + L-Glutamate <=> CoA + N-Acetyl-L-glutamate (R00259, EC 2.3.1.1). Catalysed by glutamate N-acetyltransferase / amino-acid N-acetyltransferase: argJ (I6I31_09710).
* N-Acetylornithine => L-Ornithine. N-Acetylornithine + L-Glutamate <=> L-Ornithine + N-Acetyl-L-glutamate (R02282, EC 2.3.1.35). Catalysed by glutamate N-acetyltransferase / amino-acid N-acetyltransferase: argJ.
* (R)-2-Methylmalate => 2-Methylmaleate. (R)-2-Methylmalate <=> 2-Methylmaleate + H2O (R03896, EC 4.2.1.35). Catalysed by 3-isopropylmalate/(R)-2-methylmalate dehydratase small subunit: leuD (I6I31_00345).
* 2-Methylmaleate => D-erythro-3-Methylmalate. 2-Methylmaleate + H2O <=> D-erythro-3-Methylmalate (R03898, EC 4.2.1.35). Catalysed by 3-isopropylmalate/(R)-2-methylmalate dehydratase small subunit: leuD.
* alpha-Isopropylmalate => 2-Isopropylmaleate. alpha-Isopropylmalate <=> 2-Isopropylmaleate + H2O (R03968, EC 4.2.1.33). Catalysed by 3-isopropylmalate/(R)-2-methylmalate dehydratase small subunit: leuD.
* 2-Isopropylmaleate => (2R,3S)-3-Isopropylmalate. (2R,3S)-3-Isopropylmalate <=> 2-Isopropylmaleate + H2O (R04001, EC 4.2.1.33). Catalysed by 3-isopropylmalate/(R)-2-methylmalate dehydratase small subunit: leuD.
* L-Aspartate => 4-Phospho-L-aspartate. ATP + L-Aspartate <=> ADP + 4-Phospho-L-aspartate (R00480, EC 2.7.2.4). Catalysed by aspartate kinase: I6I31_08745.
* 4-Phospho-L-aspartate => L-Aspartate 4-semialdehyde. L-Aspartate 4-semialdehyde + Orthophosphate + NADP+ <=> 4-Phospho-L-aspartate + NADPH + H+ (R02291, EC 1.2.1.11). Catalysed by aspartate-semialdehyde dehydrogenase: I6I31_09045.
* 2-Oxoglutarate => Succinyl-CoA. 2 Reduced ferredoxin + Succinyl-CoA + CO2 + 2 H+ <=> 2 Oxidized ferredoxin + 2-Oxoglutarate + CoA (R01197, EC 1.2.7.11, 1.2.7.3). Catalysed by 2-oxoglutarate/2-oxoacid ferredoxin oxidoreductase subunit alpha: I6I31_08555; 2-oxoglutarate/2-oxoacid ferredoxin oxidoreductase subunit beta: I6I31_08560.
* 2-Oxoglutarate => Succinyl-CoA. 2-Oxoglutarate + CoA + NAD+ <=> Succinyl-CoA + CO2 + NADH + H+ (R08549, EC 1.2.1.105). Catalysed by dihydrolipoyl dehydrogenase: lpdA (I6I31_07705), lpdA (I6I31_09650).
* 2-Oxoadipate => Glutaryl-CoA. 2-Oxoadipate + CoA + NAD+ <=> Glutaryl-CoA + CO2 + NADH + H+ (R01933, EC 1.2.1.-). Catalysed by dihydrolipoyl dehydrogenase: lpdA.
* Pyruvate => Acetyl-CoA. Pyruvate + CoA + NAD+ <=> Acetyl-CoA + CO2 + NADH + H+ (R00209, EC 1.2.1.104). Catalysed by pyruvate dehydrogenase E1 component subunit alpha: pdhA (I6I31_07690); pyruvate dehydrogenase E1 component subunit beta: I6I31_07695; dihydrolipoyl dehydrogenase: lpdA; pyruvate dehydrogenase E2 component (dihydrolipoyllysine-residue acetyltransferase): I6I31_07700.
* Pyruvate => Acetyl-CoA. 2 Reduced ferredoxin + Acetyl-CoA + CO2 + 2 H+ <=> 2 Oxidized ferredoxin + Pyruvate + CoA (R01196, EC 1.2.7.11). Catalysed by 2-oxoglutarate/2-oxoacid ferredoxin oxidoreductase subunit alpha: I6I31_08555; 2-oxoglutarate/2-oxoacid ferredoxin oxidoreductase subunit beta: I6I31_08560.
* (S)-2-Acetolactate => (R)-Acetoin. (S)-2-Acetolactate <=> (R)-Acetoin + CO2 (R02948, EC 4.1.1.5). Catalysed by acetolactate decarboxylase: budA (I6I31_02720).
* 3-Methyl-2-oxobutanoic acid => 2-Methylpropanoyl-CoA. 3-Methyl-2-oxobutanoic acid + CoA + NAD+ <=> 2-Methylpropanoyl-CoA + CO2 + NADH + H+ (R01210, EC 1.2.1.25). Catalysed by 2-oxoisovalerate dehydrogenase E1 component subunit alpha: I6I31_09645; 2-oxoisovalerate dehydrogenase E1 component subunit beta: I6I31_09640; dihydrolipoyl dehydrogenase: lpdA; 2-oxoisovalerate dehydrogenase E2 component (dihydrolipoyl transacylase): I6I31_09635.
* 2-Oxobutanoate <=> (S)-2-Aminobutanoate. (S)-2-Aminobutanoate + 2-Oxoglutarate <=> 2-Oxobutanoate + L-Glutamate (R10991, EC 2.6.1.42). Catalysed by branched-chain amino acid aminotransferase: I6I31_05530.
* (S)-3-Methyl-2-oxopentanoic acid => (S)-2-Methylbutanoyl-CoA. (S)-3-Methyl-2-oxopentanoic acid + CoA + NAD+ <=> (S)-2-Methylbutanoyl-CoA + CO2 + NADH + H+ (R03171, EC 1.2.1.25). Catalysed by 2-oxoisovalerate dehydrogenase E1 component subunit alpha: I6I31_09645; 2-oxoisovalerate dehydrogenase E1 component subunit beta: I6I31_09640; dihydrolipoyl dehydrogenase: lpdA; 2-oxoisovalerate dehydrogenase E2 component (dihydrolipoyl transacylase): I6I31_09635.
* alpha-Isopropylmalate => (2R,3S)-3-Isopropylmalate. (2R,3S)-3-Isopropylmalate <=> alpha-Isopropylmalate (R10170, EC 4.2.1.33). Catalysed by 3-isopropylmalate/(R)-2-methylmalate dehydratase small subunit: leuD.
* 4-Methyl-2-oxopentanoate <=> L-Leucine. L-Leucine + 2-Oxoglutarate <=> 4-Methyl-2-oxopentanoate + L-Glutamate (R01090, EC 2.6.1.42). Catalysed by branched-chain amino acid aminotransferase: I6I31_05530.
* 4-Methyl-2-oxopentanoate => 3-Methylbutanoyl-CoA. 4-Methyl-2-oxopentanoate + CoA + NAD+ <=> 3-Methylbutanoyl-CoA + CO2 + NADH + H+ (R01651, EC 1.2.1.25). Catalysed by 2-oxoisovalerate dehydrogenase E1 component subunit alpha: I6I31_09645; 2-oxoisovalerate dehydrogenase E1 component subunit beta: I6I31_09640; dihydrolipoyl dehydrogenase: lpdA; 2-oxoisovalerate dehydrogenase E2 component (dihydrolipoyl transacylase): I6I31_09635.
* Links 2-Oxo-5-methylthiopentanoic acid and Homomethionine. 2-Oxo-5-methylthiopentanoic acid + L-Amino acid <=> Homomethionine + 2-Oxo acid (R08622, EC 2.6.1.-). Catalysed by branched-chain amino acid aminotransferase: I6I31_05530.
* Links 2-Oxo-6-methylthiohexanoic acid and Dihomomethionine. 2-Oxo-6-methylthiohexanoic acid + L-Amino acid <=> Dihomomethionine + 2-Oxo acid (R08626, EC 2.6.1.-). Catalysed by branched-chain amino acid aminotransferase: I6I31_05530.

Modules complete in this genome
* Citrate cycle, first carbon oxidation, oxaloacetate => 2-oxoglutarate (M00010)
* Citrate cycle, second carbon oxidation, 2-oxoglutarate => oxaloacetate (M00011)
* Pyruvate oxidation, pyruvate => acetyl-CoA (M00307)
